One subsystem of Negativibacillus_faecipullorum_corn_gapFilled_adapted (ParkinsonLab/Chicken_microbiome), a genome-scale metabolic model of an organism or community that the file does not name: 6 reactions and 3 genes.

1. ATP:acetate phosphotransferase, EC 2.7.2.1
   ATP + Acetate <-> ADP + Acetylphosphate  (cytosol)
   Genes: k141_255_1262_69

2. 5,10-methylenetetrahydrofolate:NADP+ oxidoreductase, EC 1.5.1.5
   NADP + 5-10-Methylenetetrahydrofolate <-> NADPH + 5-10-Methenyltetrahydrofolate  (cytosol)
   Genes: k141_1539_2856_2086

3. 5,10-Methenyltetrahydrofolate 5-hydrolase(decyclizing), EC 3.5.4.9
   H2O + 5-10-Methenyltetrahydrofolate <-> H+ + 10-Formyltetrahydrofolate  (cytosol)
   Genes: k141_1539_2856_2086

4. 5-Formiminotetrahydrofolate ammonia-lyase (cyclizing), EC 4.3.1.4
   2 H+ + 5-Formiminotetrahydrofolate -> NH3 + 5-10-Methenyltetrahydrofolate  (cytosol)
   Genes: k141_374_2302_2928

5. 5,10-Methylenetetrahydrofolate:glycine hydroxymethyltransferase, EC 2.1.2.1
   H2O + Glycine + 5-10-Methylenetetrahydrofolate <-> Tetrahydrofolate + L-Serine  (cytosol)

6. 5,10-methylenetetrahydromethanopterin:glycine hydroxymethyltransferase, EC 2.1.2.1
   L-Serine + H4MPT -> H2O + Glycine + 5,10-Methylenetetrahydromethanopterin  (cytosol) Closed in the default model.

Genes: k141_255_1262_69, k141_1539_2856_2086, k141_374_2302_2928

Subsystem: purine nucleobases degradation II (anaerobic)